Propanoate metabolism in Kallipyga massiliensis ph2
Subsystem of 1118059.3 (emmamglass/ProbioticsAndWomensHealth), a genome-scale metabolic model of Kallipyga massiliensis ph2. It holds 5 reactions and 6 genes.
The model file names no subsystems; reactions are grouped by the subsystem or pathway that their identifiers have in BiGG, VMH, KEGG or MetaCyc, so a group may be only a fragment of its pathway.
The model names genes by KEGG entries, such as cbn:CbC4_1682. These are probably homologs, not this organism's own genes.

- Lactoyl-CoA <=> H2O + Acrylyl-CoA in the cytosol. Lactoyl-CoA hydro-lyase (EC 4.2.1.54), encoded by cbn:CbC4_1682 or meg:DKB62_04095.
- Propionate + ATP <=> ADP + Propionyl phosphate in the cytosol. ATP:propanoate phosphotransferase (EC 2.7.2.1, 2.7.2.15), encoded by apr:Apre_0655.
- Propionyl-CoA + Phosphate <=> Propionyl phosphate + CoA in the cytosol. PTAALT-RXN (EC 2.3.1.-, 2.3.1.222, 2.3.1.8), encoded by aui:APT62_03830.
- 2-Hydroxybutyrate + NAD <=> NADH + H+ + 2-Oxobutyrate in the cytosol. 2-Hydroxybutyrate:NAD+ oxidoreductase (EC 1.1.1.27), encoded by cls:CXIVA_19490.
- CoA + 2-Oxobutyrate + 2 Oxidizedferredoxin <=> CO2 + H+ + Propionyl-CoA + 2 Reducedferredoxin in the cytosol. 2-oxobutanoate:ferredoxin 2-oxidoreductase (CoA-propanoylating) (EC 1.2.7.1, 1.2.7.2), encoded by bpro:PMF13cell1_02031.

Genes: cbn:CbC4_1682, meg:DKB62_04095, aui:APT62_03830, apr:Apre_0655, bpro:PMF13cell1_02031, cls:CXIVA_19490